(+DemandPHBrxns)_Model (EnuhBlaise/Halomonas-elongata-Genome-Scale-Model): genome-scale metabolic model of an organism or community that the file does not name
File (+DemandPHBrxns)_Model.xml in the GitHub repository EnuhBlaise/Halomonas-elongata-Genome-Scale-Model.
Description: This model was built with CarveMe version 1.4.1

The model has 2297 reactions, 1526 metabolites and 1238 genes. Metabolites by compartment: cytosol 955, periplasm 310, extracellular space 261.
The model file names no subsystems; reactions are grouped by the subsystem or pathway that their identifiers have in BiGG, VMH, KEGG or MetaCyc, so a group may be only a fragment of its pathway.

Subsystems (reactions, genes):
- Exchange and demand reactions: 259, 0
- Transport, Inner Membrane: 227, 177
- Glycerophospholipid metabolism: 175, 24
- Transport, Outer Membrane Porin: 175, 7
- Cofactor and Prosthetic Group Biosynthesis: 146, 143
- Cell Envelope Biosynthesis: 114, 51
- Transport: 111, 170
- Alternate Carbon Metabolism: 101, 93
- Nucleotide Salvage Pathway: 101, 64
- Membrane Lipid Metabolism: 57, 31
- Inorganic Ion Transport and Metabolism: 51, 56
- Transport, Outer Membrane: 45, 19
- Transport, extracellular: 44, 50
- Lipopolysaccharide Biosynthesis / Recycling: 39, 25
- Arginine and proline metabolism: 37, 42
- Oxidative Phosphorylation: 35, 58
- Murein Recycling: 31, 23
- PHAs Metabolism: 24, 2
- Valine, leucine, and isoleucine metabolism: 21, 23
- Aromatic Compounds Degradation, B Ketoadipate pathway: 20, 18
- Purine and Pyrimidine Biosynthesis: 20, 24
- Methionine Metabolism: 20, 17
- Tyrosine, Tryptophan, and Phenylalanine Metabolism: 19, 27
- Reactions with no subsystem: 17, 13
- Lysine metabolism: 16, 13
- Glycolysis / Gluconeogenesis: 16, 26
- Fatty acid synthesis: 15, 4
- Fatty Acid Metabolism: 15, 5
- Histidine metabolism: 14, 18
- Nitrogen metabolism: 13, 11
- Citric Acid Cycle: 13, 20
- Cysteine Metabolism: 13, 20
- Folate Metabolism: 13, 22
- Threonine and Lysine Metabolism: 13, 15
- Carbohydrates and related molecules: 12, 9
- Pentose phosphate pathway: 11, 15
- Murein Biosynthesis: 11, 9
- Glycine and Serine Metabolism: 10, 17
- Membrane Metabolism: 9, 1
- 4 hydroxyphenylacetate catabolism: 8, 9
- Pyruvate metabolism: 8, 12
- Alanine and Aspartate Metabolism: 8, 13
- Glycine, serine and threonine metabolism: 7, 6
- Valine, leucine and isoleucine degradation: 7, 5
- Anaplerotic Reactions: 7, 9
- Lipids: 6, 3
- Glutamate metabolism: 6, 11
- Tyrosine metabolism: 5, 5
- Butanoate metabolism: 4, 3
- Methylglyoxal Metabolism: 4, 9
- Aromatic Compound degradation: 4, 2
- Amino acids and related molecules: 4, 3
- NAD Metabolism: 4, 2
- Glycolysis: 3, 3
- Aromatic Acid Breakdown: 3, 5
- Fatty Acid Degradation: 3, 4
- Vitamins and Cofactor Biosynthesis: 3, 3
- Propanoate metabolism: 3, 5
- TCA cycle: 3, 4
- Amino Acid Metabolism: 3, 4
- Glycerolipid metabolism: 3, 8
- Sulfur metabolism: 3, 5
- ATP-driven transport: 3, 12
- Nucleotides: 3, 3
- Folate biosynthesis: 3, 3
- Fatty acid activation: 3, 2
- Energy Metabolism: 3, 2
- Phosphate and sulfur: 3, 1
- Central Metabolism: 3, 9
- Glyoxylate Metabolism: 3, 3
- Glyoxylate and dicarboxylate metabolism: 3, 8
- Glycine, serine, alanine, and threonine metabolism: 3, 2
- Pentose and glucuronate interconversions: 3, 2
- Redox Metabolism: 2, 5
- Alternate Carbon and Nitrogen source, Amines and Polyamines Metabolism: 2, 3
- Other Amino Acid Metabolism: 2, 1
- Transport, ABC system: 2, 11
- cyanophycin metabolism: 2, 2
- Pyrimidine catabolism: 2, 1
- Riboflavin metabolism: 2, 4
- Membrane bioenergetics: 2, 2
- Galactose metabolism: 2, 0
- Starch and sucrose metabolism: 2, 1
- Fructose and mannose metabolism: 2, 1
- Oxidoreduction of electron transfer metabolites: 2, 2
- Biomass and maintenance functions: 2, 3
- Gluconeogenesis: 2, 2
- Benzoate degradation: 1, 2
- Urea cycle and metabolism of amino groups: 1, 2
- Aminosugars metabolism: 1, 0
- Alternate Carbon, Butanediol Metabolism: 1, 1
- Purine metabolism (De novo): 1, 1
- IMP Biosynthesis: 1, 2
- Purine metabolism: 1, 2
- Other function: 1, 1
- Putative Transporters: 1, 1
- Pyrimidine metabolism: 1, 1
- Tetrahydrobiopterin: 1, 1
- Methane metabolism: 1, 5
- Iron uptake and metabolism: 1, 1
- One carbon pool by folate: 1, 1
- Glutathione metabolism: 1, 2
- Terpenoid backbone biosynthesis: 1, 2
- Fatty acid elongation: 1, 2
- Channel-type facilitator: 1, 6
- Anaplerotic Pathway: 1, 1
- Nucleotide Metabolism: 1, 1
- Polyprenyl Metabolism: 1, 1
- 1 2 Propanediol Catabolism: 1, 1
- Inositol Metabolism: 1, 1
- Wood Ljungadhl Pathway: 1, 2
- Nicotinate and nicotinamide metabolism: 1, 1
- Other: 1, 0
- Nitrite metabolism: 1, 1
- ORN transport: 1, 5
- Photorespiration/Glyoxylate Degredation: 1, 1
- Homogentisate Pathway: 1, 1
- Respiration: 1, 1
- Vitamin B6 metabolism: 1, 2
- Pyridoxine Metabolism: 1, 1
- Raffinose Metabolism: 1, 1
- Alternate Carbon source: 1, 1
- Secondary transporters: 1, 1
- SUCC transport: 1, 1
- Cofactor and Prosthetic Group Metabolism: 1, 4
- Thiamine metabolism: 1, 2
- Tryptophan metabolism: 1, 4
- Aminosugar metabolism: 1, 0
- UREA CYCLE: 1, 7
- Nucleotides and nucleic acids: 1, 4
- PHB byosynthesis: 1, 2

Biomass reaction Biomass reaction: 0.000215957 10-Formyltetrahydrofolate + 0.497466 L-Alanine + 0.000215957 S-Adenosyl-L-methionine + 0.286451 L-Arginine + 0.233442 L-Asparagine + 0.233442 L-Aspartate + 52.4155 ATP + 0.00504062 Calcium + 0.00504062 Chloride + 0.000557809 Coenzyme A + 9.68419e-05 Co2+ + 0.129292 CTP + 0.000686609 Cu2+ + 0.0886878 L-Cysteine + 0.0253397 DATP + 0.0261638 DCTP + 0.0261638 DGTP + 0.0253397 DTTP + 0.000215957 Flavin adenine dinucleotide oxidized + 0.00650293 Fe2+ + 0.00756142 Fe3+ + 0.254849 L-Glutamine + 0.254849 L-Glutamate + 0.59329 Glycine + 0.208303 GTP + 47.0666 H2O + 0.0917461 L-Histidine + 0.281354 L-Isoleucine + 0.189029 Potassium + 0.436303 L-Leucine + 0.332324 L-Lysine + 0.148832 L-Methionine + 0.00840103 Magnesium + 0.000215957 5,10-Methylenetetrahydrofolate + 0.000669178 Mn2+ + 9.68419e-05 Menaquinol 8 + 0.00177318 Nicotinamide adenine dinucleotide + 0.000432883 Nicotinamide adenine dinucleotide phosphate + 0.179414 L-Phenylalanine + 0.214074 L-Proline + 0.000215957 Pyridoxal 5'-phosphate + 0.000215957 Riboflavin + 0.208977 L-Serine + 0.004201 Sulfate + 0.000215957 5,6,7,8-Tetrahydrofolate + 0.000215957 Thiamine diphosphate + 0.245675 L-Threonine + 0.0550478 L-Tryptophan + 0.133541 L-Tyrosine + 0.0968419 Undecaprenyl-diphospho-N-acetylmuramoyl-(N-acetylglucosamine)-L-ala-D-glu-meso-2,6-diaminopimeloyl-D-ala-D-ala + 0.139553 UTP + 0.409798 L-Valine + 0.000330231 Zinc => 52.2462 ADP + 52.2462 H+ + 52.242 Phosphate + 0.749462 Diphosphate